Path2Models BMID000000142841: Tropane, piperidine and pyridine alkaloid biosynthesis
Organism: Mycobacterium canettii CIPT 140070010
3 reactions and 4 genes.
The model assigns no subsystems; reactions are grouped by the KEGG pathway of their KEGG reaction, so a group may be only a fragment of its pathway. Arrows are two-way because the pipeline did not curate directions.

reaction | equation | compartment | EC | gene rule | PMID
L-Phenylalanine:2-oxoglutarate aminotransferase | 2-oxoglutarate + L-phenylalanine ⇌ keto-phenylpyruvate + L-glutamate | intracellular | 2.6.1.1, 2.6.1.24, 2.6.1.42, 2.6.1.5, 2.6.1.57, 2.6.1.58, 2.6.1.60, 2.6.1.7, 2.6.1.9 | BN42_21522 or BN42_40153 or BN42_90294 | -
L-phenylalanine:pyruvate aminotransferase | pyruvate + L-phenylalanine ⇌ keto-phenylpyruvate + L-alanine zwitterion | intracellular | 2.6.1.58 | BN42_21522 or BN42_40153 or BN42_90294 | -
L-Lysine:NAD+ 6-oxidoreductase (deaminating) | H2O + L-lysinium(1+) + NAD(+) ⇌ H(+) + NADH(2-) + NH4(+) + allysine zwitterion | intracellular | 1.4.1.18 | BN42_41348 | -